Valine, leucine, and isoleucine metabolism in Streptomyces coelicolor
Subsystem of Streptomyces coelicolor A3(2) (jmcamza/biotech-strains-gems), a genome-scale metabolic model of Streptomyces coelicolor. It holds 20 reactions and 21 genes.
The model file names no subsystems; reactions are grouped by the subsystem or pathway that their identifiers have in BiGG, VMH, KEGG or MetaCyc, so a group may be only a fragment of its pathway.

1. 3-hydroxyisobutyryl-CoA hydrolase (3HBCOAHL), EC 3.1.2.4
   H2O + (S)-3-Hydroxyisobutyryl-CoA => CoA + H+ + 3-Hydroxy-2-methylpropanoate  (cytosol)

2. 3-hydroxyisobutyrate dehydrogenase (HIBDkt), EC 1.1.1.35
   NAD+ + 3-Hydroxy-2-methylpropanoate => H+ + NADH + (S)-Methylmalonate semialdehyde  (cytosol)

3. Acetolactate synthase (ACLS), EC 2.2.1.6
   H+ + 2 Pyruvate => (S)-2-Acetolactate + CO2  (cytosol)
   Genes: (NP_629647.1 and NP_629648.1) or (NP_629648.1 and NP_630663.1) or (NP_629648.1 and NP_631486.1)

4. Ketol-acid reductoisomerase (2,3-dihydroxy-3-methylbutanoate) (KARA1), EC 1.1.1.86
   (R)-2,3-Dihydroxy-3-methylbutanoate + NADP+ <=> (S)-2-Acetolactate + H+ + NADPH  (cytosol)
   Genes: NP_629649.1 or NP_631213.1

5. Acyl CoA dehydrogenase  isobutyryl CoA (ACOADH2), EC 1.3.99.2
   O2 + 2 Isobutyryl-CoA => 2 H2O + 2 2-Methylprop-2-enoyl-CoA  (cytosol)
   Genes: NP_627009.1

6. Dihydroxy-acid dehydratase (2,3-dihydroxy-3-methylbutanoate) (DHAD1), EC 4.2.1.9
   (R)-2,3-Dihydroxy-3-methylbutanoate => 3-Methyl-2-oxobutanoate + H2O  (cytosol)
   Genes: NP_625466.1 or NP_626154.1 or NP_627554.1

7. 2-isopropylmalate synthase (IPPS), EC 2.3.3.13
   3-Methyl-2-oxobutanoate + Acetyl-CoA + H2O => 3-Carboxy-3-hydroxy-4-methylpentanoate + CoA + H+  (cytosol)
   Genes: NP_629663.1 or NP_733575.1

8. 2-isopropylmalate hydratase (IPPMIb), EC 4.2.1.33
   2-Isopropylmaleate + H2O <=> 3-Carboxy-3-hydroxy-4-methylpentanoate  (cytosol)
   Genes: NP_629687.1 and NP_629688.1

9. Valine dehydrogenase (VALDHr), EC 1.4.1.23, 1.4.1.9
   H2O + NAD+ + L-Valine <=> 3-Methyl-2-oxobutanoate + H+ + NADH + Ammonium  (cytosol)
   Genes: NP_628270.1

10. Valine transaminase (VALTA), EC 2.6.1.6
   2-Oxoglutarate + L-Valine <=> 3-Methyl-2-oxobutanoate + L-Glutamate  (cytosol)
   Genes: NP_625824.1 or NP_629657.1

11. Isoleucine transaminase (ILETA), EC 2.6.1.42
   2-Oxoglutarate + L-Isoleucine <=> (S)-3-Methyl-2-oxopentanoate + L-Glutamate  (cytosol)
   Genes: NP_625824.1 or NP_629657.1

12. Leucine transaminase (LEUTA), EC 2.6.1.67
   2-Oxoglutarate + L-Leucine <=> 4-Methyl-2-oxopentanoate + L-Glutamate  (cytosol)
   Genes: NP_625824.1 or NP_629657.1

13. L leucine dehydrogenase (LLEUDr), EC 1.4.1.9
   H2O + L-Leucine + NAD+ <=> 4-Methyl-2-oxopentanoate + H+ + NADH + Ammonium  (cytosol)
   Genes: NP_628270.1

14. 3-isopropylmalate dehydrogenase (IPMD), EC 1.1.1.85
   3-Carboxy-2-hydroxy-4-methylpentanoate + NAD+ => 3-Carboxy-4-methyl-2-oxopentanoate + H+ + NADH  (cytosol)
   Genes: NP_629656.1

15. 2-Oxo-4-methyl-3-carboxypentanoate decarboxylation (OMCDC), EC 1.1.1.85
   3-Carboxy-4-methyl-2-oxopentanoate + H+ => 4-Methyl-2-oxopentanoate + CO2  (cytosol)
   Genes: none (spontaneous)

16. 3-isopropylmalate dehydratase (IPPMIa), EC 4.2.1.33
   3-Carboxy-2-hydroxy-4-methylpentanoate <=> 2-Isopropylmaleate + H2O  (cytosol)
   Genes: NP_629687.1 and NP_629688.1

17. L-threonine deaminase (THRD_L), EC 4.3.1.19
   L-Threonine => 2-Oxobutanoate + Ammonium  (cytosol)
   Genes: NP_625121.1 or NP_629114.1 or NP_631347.1

18. 2-aceto-2-hydroxybutanoate synthase (ACHBS), EC 2.2.1.6
   2-Oxobutanoate + H+ + Pyruvate => (S)-2-Aceto-2-hydroxybutanoate + CO2  (cytosol)

19. Ketol-acid reductoisomerase (2-Acetolactate) (KARA2), EC 1.1.1.86
   (S)-2-Aceto-2-hydroxybutanoate + H+ + NADPH <=> (R)-2,3-Dihydroxy-3-methylpentanoate + NADP+  (cytosol)
   Genes: NP_629649.1 or NP_631213.1

20. Dihydroxy-acid dehydratase (2,3-dihydroxy-3-methylpentanoate) (DHAD2), EC 4.2.1.9
   (R)-2,3-Dihydroxy-3-methylpentanoate => (S)-3-Methyl-2-oxopentanoate + H2O  (cytosol)
   Genes: NP_625466.1 or NP_626154.1 or NP_627554.1

Genes: NP_629647.1, NP_629648.1, NP_630663.1, NP_631486.1, NP_627009.1, NP_625466.1, NP_626154.1, NP_627554.1, NP_625824.1, NP_629657.1, NP_629656.1, NP_629687.1, NP_629688.1, NP_629663.1, NP_733575.1, NP_629649.1, NP_631213.1, NP_628270.1, NP_625121.1, NP_629114.1, NP_631347.1